Pathway: Metabolic pathways - Polyodon spathula (Mississippi paddlefish) (part 1 of 13)
KEGG pathway pspa01100
Organism: Polyodon spathula (Mississippi paddlefish) (Eukaryotes > Animals > Fishes > other Actinopterygii)
The steps and any description are KEGG's general ones. This genome's genes are matched to them by orthology.
Class: Pathway map

Fatty acid biosynthesis, elongation (module M00083, complete in this genome)
1. Acetyl-[acyl-carrier protein] + Malonyl-[acyl-carrier protein] <=> Acetoacetyl-[acp]. Acetyl-[acyl-carrier protein] + Malonyl-[acyl-carrier protein] <=> Acetoacetyl-[acp] + CO2 + Acyl-carrier protein (R04355, EC 2.3.1.179, 2.3.1.85). Catalysed by fatty acid synthase, animal type: 121295320, 121296635; 3-oxoacyl-[acyl-carrier-protein] synthase II: 121312889, 121314757.
2. Acetoacetyl-[acp] <=> (3R)-3-Hydroxybutanoyl-[acyl-carrier protein]. (3R)-3-Hydroxybutanoyl-[acyl-carrier protein] + NADP+ <=> Acetoacetyl-[acp] + NADPH + H+ (R04533, EC 2.3.1.85, 1.1.1.-). Catalysed by fatty acid synthase, animal type: 121295320, 121296635; carbonyl reductase 4 / 3-oxoacyl-[acyl-carrier protein] reductase beta subunit: cbr4 (121300352).
3. (3R)-3-Hydroxybutanoyl-[acyl-carrier protein] <=> But-2-enoyl-[acyl-carrier protein]. (3R)-3-Hydroxybutanoyl-[acyl-carrier protein] <=> But-2-enoyl-[acyl-carrier protein] + H2O (R04428, EC 2.3.1.85, 4.2.1.-). Catalysed by fatty acid synthase, animal type: 121295320, 121296635; 3-hydroxyacyl-thioester dehydratase, animal type: rpp14 (121298243).
4. But-2-enoyl-[acyl-carrier protein] <=> Butyryl-[acp]. Butyryl-[acp] + NADP+ <=> But-2-enoyl-[acyl-carrier protein] + NADPH + H+ (R04430, EC 2.3.1.85, 1.3.1.-). Catalysed by fatty acid synthase, animal type: 121295320, 121296635; mitochondrial enoyl-[acyl-carrier protein] reductase / trans-2-enoyl-CoA reductase: mecr (121308206).
5. Butyryl-[acp] + Malonyl-[acyl-carrier protein] <=> 3-Oxohexanoyl-[acp]. Butyryl-[acp] + Malonyl-[acyl-carrier protein] <=> 3-Oxohexanoyl-[acp] + CO2 + Acyl-carrier protein (R04952, EC 2.3.1.179, 2.3.1.85). Catalysed by fatty acid synthase, animal type: 121295320, 121296635; 3-oxoacyl-[acyl-carrier-protein] synthase II: 121312889, 121314757.
6. 3-Oxohexanoyl-[acp] <=> (3R)-3-Hydroxyhexanoyl-[acyl-carrier protein]. (3R)-3-Hydroxyhexanoyl-[acyl-carrier protein] + NADP+ <=> 3-Oxohexanoyl-[acp] + NADPH + H+ (R04953, EC 2.3.1.85, 1.1.1.-). Catalysed by fatty acid synthase, animal type: 121295320, 121296635; carbonyl reductase 4 / 3-oxoacyl-[acyl-carrier protein] reductase beta subunit: cbr4.
7. (3R)-3-Hydroxyhexanoyl-[acyl-carrier protein] <=> trans-Hex-2-enoyl-[acp]. (3R)-3-Hydroxyhexanoyl-[acyl-carrier protein] <=> trans-Hex-2-enoyl-[acp] + H2O (R04954, EC 2.3.1.85, 4.2.1.-). Catalysed by fatty acid synthase, animal type: 121295320, 121296635; 3-hydroxyacyl-thioester dehydratase, animal type: rpp14.
8. trans-Hex-2-enoyl-[acp] <=> Hexanoyl-[acp]. Hexanoyl-[acp] + NADP+ <=> trans-Hex-2-enoyl-[acp] + NADPH + H+ (R04956, EC 2.3.1.85, 1.3.1.-). Catalysed by fatty acid synthase, animal type: 121295320, 121296635; mitochondrial enoyl-[acyl-carrier protein] reductase / trans-2-enoyl-CoA reductase: mecr.
9. Hexanoyl-[acp] + Malonyl-[acyl-carrier protein] <=> 3-Oxooctanoyl-[acp]. Hexanoyl-[acp] + Malonyl-[acyl-carrier protein] <=> 3-Oxooctanoyl-[acp] + CO2 + Acyl-carrier protein (R04957, EC 2.3.1.179, 2.3.1.85). Catalysed by fatty acid synthase, animal type: 121295320, 121296635; 3-oxoacyl-[acyl-carrier-protein] synthase II: 121312889, 121314757.
10. 3-Oxooctanoyl-[acp] <=> (3R)-3-Hydroxyoctanoyl-[acyl-carrier protein]. (3R)-3-Hydroxyoctanoyl-[acyl-carrier protein] + NADP+ <=> 3-Oxooctanoyl-[acp] + NADPH + H+ (R04536, EC 2.3.1.85, 1.1.1.-). Catalysed by fatty acid synthase, animal type: 121295320, 121296635; carbonyl reductase 4 / 3-oxoacyl-[acyl-carrier protein] reductase beta subunit: cbr4.
11. (3R)-3-Hydroxyoctanoyl-[acyl-carrier protein] <=> trans-Oct-2-enoyl-[acp]. (3R)-3-Hydroxyoctanoyl-[acyl-carrier protein] <=> trans-Oct-2-enoyl-[acp] + H2O (R04537, EC 2.3.1.85, 4.2.1.-). Catalysed by fatty acid synthase, animal type: 121295320, 121296635; 3-hydroxyacyl-thioester dehydratase, animal type: rpp14.
12. trans-Oct-2-enoyl-[acp] <=> Octanoyl-[acp]. Octanoyl-[acp] + NADP+ <=> trans-Oct-2-enoyl-[acp] + NADPH + H+ (R04959, EC 2.3.1.85, 1.3.1.-). Catalysed by fatty acid synthase, animal type: 121295320, 121296635; mitochondrial enoyl-[acyl-carrier protein] reductase / trans-2-enoyl-CoA reductase: mecr.
13. Octanoyl-[acp] + Malonyl-[acyl-carrier protein] <=> 3-Oxodecanoyl-[acp]. Octanoyl-[acp] + Malonyl-[acyl-carrier protein] <=> 3-Oxodecanoyl-[acp] + CO2 + Acyl-carrier protein (R04960, EC 2.3.1.179, 2.3.1.85). Catalysed by fatty acid synthase, animal type: 121295320, 121296635; 3-oxoacyl-[acyl-carrier-protein] synthase II: 121312889, 121314757.
14. 3-Oxodecanoyl-[acp] <=> (3R)-3-Hydroxydecanoyl-[acyl-carrier protein]. (3R)-3-Hydroxydecanoyl-[acyl-carrier protein] + NADP+ <=> 3-Oxodecanoyl-[acp] + NADPH (R04534, EC 2.3.1.85, 1.1.1.-). Catalysed by fatty acid synthase, animal type: 121295320, 121296635; carbonyl reductase 4 / 3-oxoacyl-[acyl-carrier protein] reductase beta subunit: cbr4.
15. (3R)-3-Hydroxydecanoyl-[acyl-carrier protein] <=> trans-Dec-2-enoyl-[acp]. (3R)-3-Hydroxydecanoyl-[acyl-carrier protein] <=> trans-Dec-2-enoyl-[acp] + H2O (R04535, EC 2.3.1.85, 4.2.1.-). Catalysed by fatty acid synthase, animal type: 121295320, 121296635; 3-hydroxyacyl-thioester dehydratase, animal type: rpp14.
16. trans-Dec-2-enoyl-[acp] <=> Decanoyl-[acp]. Decanoyl-[acp] + NADP+ <=> trans-Dec-2-enoyl-[acp] + NADPH + H+ (R04962, EC 2.3.1.85, 1.3.1.-). Catalysed by fatty acid synthase, animal type: 121295320, 121296635; mitochondrial enoyl-[acyl-carrier protein] reductase / trans-2-enoyl-CoA reductase: mecr.
17. Decanoyl-[acp] + Malonyl-[acyl-carrier protein] <=> 3-Oxododecanoyl-[acp]. Decanoyl-[acp] + Malonyl-[acyl-carrier protein] <=> 3-Oxododecanoyl-[acp] + CO2 + Acyl-carrier protein (R04963, EC 2.3.1.179, 2.3.1.85). Catalysed by fatty acid synthase, animal type: 121295320, 121296635; 3-oxoacyl-[acyl-carrier-protein] synthase II: 121312889, 121314757.
18. 3-Oxododecanoyl-[acp] <=> (3R)-3-Hydroxydodecanoyl-[acyl-carrier protein]. (3R)-3-Hydroxydodecanoyl-[acyl-carrier protein] + NADP+ <=> 3-Oxododecanoyl-[acp] + NADPH + H+ (R04964, EC 2.3.1.85, 1.1.1.-). Catalysed by fatty acid synthase, animal type: 121295320, 121296635; carbonyl reductase 4 / 3-oxoacyl-[acyl-carrier protein] reductase beta subunit: cbr4.
19. (3R)-3-Hydroxydodecanoyl-[acyl-carrier protein] <=> trans-Dodec-2-enoyl-[acp]. (3R)-3-Hydroxydodecanoyl-[acyl-carrier protein] <=> trans-Dodec-2-enoyl-[acp] + H2O (R04965, EC 2.3.1.85, 4.2.1.-). Catalysed by fatty acid synthase, animal type: 121295320, 121296635; 3-hydroxyacyl-thioester dehydratase, animal type: rpp14.
20. trans-Dodec-2-enoyl-[acp] <=> Dodecanoyl-[acyl-carrier protein]. Dodecanoyl-[acyl-carrier protein] + NADP+ <=> trans-Dodec-2-enoyl-[acp] + NADPH + H+ (R04725, EC 2.3.1.85, 1.3.1.-). Catalysed by fatty acid synthase, animal type: 121295320, 121296635; mitochondrial enoyl-[acyl-carrier protein] reductase / trans-2-enoyl-CoA reductase: mecr.
21. Dodecanoyl-[acyl-carrier protein] + Malonyl-[acyl-carrier protein] <=> 3-Oxotetradecanoyl-[acp]. Dodecanoyl-[acyl-carrier protein] + Malonyl-[acyl-carrier protein] <=> 3-Oxotetradecanoyl-[acp] + CO2 + Acyl-carrier protein (R04726, EC 2.3.1.179, 2.3.1.85). Catalysed by fatty acid synthase, animal type: 121295320, 121296635; 3-oxoacyl-[acyl-carrier-protein] synthase II: 121312889, 121314757.
22. 3-Oxotetradecanoyl-[acp] <=> (3R)-3-Hydroxytetradecanoyl-[acyl-carrier protein]. (3R)-3-Hydroxytetradecanoyl-[acyl-carrier protein] + NADP+ <=> 3-Oxotetradecanoyl-[acp] + NADPH + H+ (R04566, EC 2.3.1.85, 1.1.1.-). Catalysed by fatty acid synthase, animal type: 121295320, 121296635; carbonyl reductase 4 / 3-oxoacyl-[acyl-carrier protein] reductase beta subunit: cbr4.
23. (3R)-3-Hydroxytetradecanoyl-[acyl-carrier protein] <=> trans-Tetradec-2-enoyl-[acp]. (3R)-3-Hydroxytetradecanoyl-[acyl-carrier protein] <=> trans-Tetradec-2-enoyl-[acp] + H2O (R04568, EC 2.3.1.85, 4.2.1.-). Catalysed by fatty acid synthase, animal type: 121295320, 121296635; 3-hydroxyacyl-thioester dehydratase, animal type: rpp14.
24. trans-Tetradec-2-enoyl-[acp] <=> Tetradecanoyl-[acp]. Tetradecanoyl-[acp] + NADP+ <=> trans-Tetradec-2-enoyl-[acp] + NADPH + H+ (R04967, EC 2.3.1.85, 1.3.1.-). Catalysed by fatty acid synthase, animal type: 121295320, 121296635; mitochondrial enoyl-[acyl-carrier protein] reductase / trans-2-enoyl-CoA reductase: mecr.
25. Tetradecanoyl-[acp] + Malonyl-[acyl-carrier protein] <=> 3-Oxohexadecanoyl-[acp]. Tetradecanoyl-[acp] + Malonyl-[acyl-carrier protein] <=> 3-Oxohexadecanoyl-[acp] + CO2 + Acyl-carrier protein (R04968, EC 2.3.1.179, 2.3.1.85). Catalysed by fatty acid synthase, animal type: 121295320, 121296635; 3-oxoacyl-[acyl-carrier-protein] synthase II: 121312889, 121314757.
26. 3-Oxohexadecanoyl-[acp] <=> (3R)-3-Hydroxypalmitoyl-[acyl-carrier protein]. (3R)-3-Hydroxypalmitoyl-[acyl-carrier protein] + NADP+ <=> 3-Oxohexadecanoyl-[acp] + NADPH + H+ (R04543, EC 2.3.1.85, 1.1.1.-). Catalysed by fatty acid synthase, animal type: 121295320, 121296635; carbonyl reductase 4 / 3-oxoacyl-[acyl-carrier protein] reductase beta subunit: cbr4.
27. (3R)-3-Hydroxypalmitoyl-[acyl-carrier protein] <=> trans-Hexadec-2-enoyl-[acp]. (3R)-3-Hydroxypalmitoyl-[acyl-carrier protein] <=> trans-Hexadec-2-enoyl-[acp] + H2O (R04544, EC 2.3.1.85, 4.2.1.-). Catalysed by fatty acid synthase, animal type: 121295320, 121296635; 3-hydroxyacyl-thioester dehydratase, animal type: rpp14.
28. trans-Hexadec-2-enoyl-[acp] <=> Hexadecanoyl-[acp]. Hexadecanoyl-[acp] + NADP+ <=> trans-Hexadec-2-enoyl-[acp] + NADPH + H+ (R04970, EC 2.3.1.85, 1.3.1.-). Catalysed by fatty acid synthase, animal type: 121295320, 121296635; mitochondrial enoyl-[acyl-carrier protein] reductase / trans-2-enoyl-CoA reductase: mecr.

beta-Oxidation (module M00087, complete in this genome)
1. Palmitoyl-CoA <=> trans-Hexadec-2-enoyl-CoA. Palmitoyl-CoA + FAD <=> trans-Hexadec-2-enoyl-CoA + FADH2 (R01279, EC 1.3.3.6, 1.3.8.7, 1.3.8.8, 1.3.8.9). Catalysed by acyl-CoA oxidase: acox1 (121295331), 121324953; acyl-CoA dehydrogenase: acadm (121327385), 121330726; long-chain-acyl-CoA dehydrogenase: acadl (121322451); very long chain acyl-CoA dehydrogenase: acadvl (121306545).
2. trans-Hexadec-2-enoyl-CoA <=> (S)-3-Hydroxyhexadecanoyl-CoA. (S)-3-Hydroxyhexadecanoyl-CoA <=> trans-Hexadec-2-enoyl-CoA + H2O (R04738, EC 4.2.1.17). Catalysed by enoyl-CoA hydratase: 121321807, 121325197; enoyl-CoA hydratase / 3-hydroxyacyl-CoA dehydrogenase / 3,2-trans-enoyl-CoA isomerase: ehhadh (121323163); enoyl-CoA hydratase / long-chain 3-hydroxyacyl-CoA dehydrogenase: 121315588, 121317462.
3. (S)-3-Hydroxyhexadecanoyl-CoA <=> 3-Oxopalmitoyl-CoA. (S)-3-Hydroxyhexadecanoyl-CoA + NAD+ <=> 3-Oxopalmitoyl-CoA + NADH + H+ (R04737, EC 1.1.1.211, 1.1.1.35). Catalysed by 3-hydroxyacyl-CoA dehydrogenase: hadh (121321782); enoyl-CoA hydratase / 3-hydroxyacyl-CoA dehydrogenase / 3,2-trans-enoyl-CoA isomerase: ehhadh; enoyl-CoA hydratase / long-chain 3-hydroxyacyl-CoA dehydrogenase: 121315588, 121317462.
4. 3-Oxopalmitoyl-CoA <=> Tetradecanoyl-CoA + Acetyl-CoA. Tetradecanoyl-CoA + Acetyl-CoA <=> CoA + 3-Oxopalmitoyl-CoA (R03991, EC 2.3.1.16). Catalysed by acetyl-CoA acyltransferase 2: acaa2 (121317725), 121327200; acetyl-CoA acyltransferase: 121315589, 121317461; acetyl-CoA acyltransferase 1: acaa1 (121314030).
5. Tetradecanoyl-CoA <=> trans-Tetradec-2-enoyl-CoA. Tetradecanoyl-CoA + FAD <=> trans-Tetradec-2-enoyl-CoA + FADH2 (R03990, EC 1.3.3.6, 1.3.8.7, 1.3.8.8, 1.3.8.9). Catalysed by acyl-CoA oxidase: acox1, 121324953; acyl-CoA dehydrogenase: acadm, 121330726; long-chain-acyl-CoA dehydrogenase: acadl; very long chain acyl-CoA dehydrogenase: acadvl.
6. trans-Tetradec-2-enoyl-CoA <=> (S)-3-Hydroxytetradecanoyl-CoA. (S)-3-Hydroxytetradecanoyl-CoA <=> trans-Tetradec-2-enoyl-CoA + H2O (R04740, EC 4.2.1.17). Catalysed by enoyl-CoA hydratase: 121321807, 121325197; enoyl-CoA hydratase / 3-hydroxyacyl-CoA dehydrogenase / 3,2-trans-enoyl-CoA isomerase: ehhadh; enoyl-CoA hydratase / long-chain 3-hydroxyacyl-CoA dehydrogenase: 121315588, 121317462.
7. (S)-3-Hydroxytetradecanoyl-CoA <=> 3-Oxotetradecanoyl-CoA. (S)-3-Hydroxytetradecanoyl-CoA + NAD+ <=> 3-Oxotetradecanoyl-CoA + NADH (R04739, EC 1.1.1.211, 1.1.1.35). Catalysed by 3-hydroxyacyl-CoA dehydrogenase: hadh; enoyl-CoA hydratase / 3-hydroxyacyl-CoA dehydrogenase / 3,2-trans-enoyl-CoA isomerase: ehhadh; enoyl-CoA hydratase / long-chain 3-hydroxyacyl-CoA dehydrogenase: 121315588, 121317462.
8. 3-Oxotetradecanoyl-CoA <=> Lauroyl-CoA + Acetyl-CoA. Lauroyl-CoA + Acetyl-CoA <=> CoA + 3-Oxotetradecanoyl-CoA (R03858, EC 2.3.1.16). Catalysed by acetyl-CoA acyltransferase 2: acaa2, 121327200; acetyl-CoA acyltransferase: 121315589, 121317461; acetyl-CoA acyltransferase 1: acaa1.
9. Lauroyl-CoA <=> 2-trans-Dodecenoyl-CoA. Lauroyl-CoA + FAD <=> 2-trans-Dodecenoyl-CoA + FADH2 (R03857, EC 1.3.3.6, 1.3.8.7, 1.3.8.8). Catalysed by acyl-CoA oxidase: acox1, 121324953; acyl-CoA dehydrogenase: acadm, 121330726; long-chain-acyl-CoA dehydrogenase: acadl.
10. 2-trans-Dodecenoyl-CoA <=> (S)-3-Hydroxydodecanoyl-CoA. (S)-3-Hydroxydodecanoyl-CoA <=> 2-trans-Dodecenoyl-CoA + H2O (R04170, EC 4.2.1.17). Catalysed by enoyl-CoA hydratase: 121321807, 121325197; enoyl-CoA hydratase / 3-hydroxyacyl-CoA dehydrogenase / 3,2-trans-enoyl-CoA isomerase: ehhadh; enoyl-CoA hydratase / long-chain 3-hydroxyacyl-CoA dehydrogenase: 121315588, 121317462.
11. (S)-3-Hydroxydodecanoyl-CoA <=> 3-Oxododecanoyl-CoA. (S)-3-Hydroxydodecanoyl-CoA + NAD+ <=> 3-Oxododecanoyl-CoA + NADH + H+ (R04741, EC 1.1.1.211, 1.1.1.35). Catalysed by 3-hydroxyacyl-CoA dehydrogenase: hadh; enoyl-CoA hydratase / 3-hydroxyacyl-CoA dehydrogenase / 3,2-trans-enoyl-CoA isomerase: ehhadh; enoyl-CoA hydratase / long-chain 3-hydroxyacyl-CoA dehydrogenase: 121315588, 121317462.
12. 3-Oxododecanoyl-CoA <=> Decanoyl-CoA + Acetyl-CoA. Decanoyl-CoA + Acetyl-CoA <=> CoA + 3-Oxododecanoyl-CoA (R04742, EC 2.3.1.16). Catalysed by acetyl-CoA acyltransferase 2: acaa2, 121327200; acetyl-CoA acyltransferase: 121315589, 121317461; acetyl-CoA acyltransferase 1: acaa1.
13. Decanoyl-CoA <=> trans-Dec-2-enoyl-CoA. Decanoyl-CoA + FAD <=> trans-Dec-2-enoyl-CoA + FADH2 (R04754, EC 1.3.3.6, 1.3.8.7, 1.3.8.8). Catalysed by acyl-CoA oxidase: acox1, 121324953; acyl-CoA dehydrogenase: acadm, 121330726; long-chain-acyl-CoA dehydrogenase: acadl.
14. trans-Dec-2-enoyl-CoA <=> (S)-Hydroxydecanoyl-CoA. (S)-Hydroxydecanoyl-CoA <=> trans-Dec-2-enoyl-CoA + H2O (R04744, EC 4.2.1.17). Catalysed by enoyl-CoA hydratase: 121321807, 121325197; enoyl-CoA hydratase / 3-hydroxyacyl-CoA dehydrogenase / 3,2-trans-enoyl-CoA isomerase: ehhadh; enoyl-CoA hydratase / long-chain 3-hydroxyacyl-CoA dehydrogenase: 121315588, 121317462.
15. (S)-Hydroxydecanoyl-CoA <=> 3-Oxodecanoyl-CoA. (S)-Hydroxydecanoyl-CoA + NAD+ <=> 3-Oxodecanoyl-CoA + NADH + H+ (R04743, EC 1.1.1.211, 1.1.1.35). Catalysed by 3-hydroxyacyl-CoA dehydrogenase: hadh; enoyl-CoA hydratase / 3-hydroxyacyl-CoA dehydrogenase / 3,2-trans-enoyl-CoA isomerase: ehhadh; enoyl-CoA hydratase / long-chain 3-hydroxyacyl-CoA dehydrogenase: 121315588, 121317462.
16. 3-Oxodecanoyl-CoA <=> Octanoyl-CoA + Acetyl-CoA. Octanoyl-CoA + Acetyl-CoA <=> CoA + 3-Oxodecanoyl-CoA (R03778, EC 2.3.1.16). Catalysed by acetyl-CoA acyltransferase 2: acaa2, 121327200; acetyl-CoA acyltransferase: 121315589, 121317461; acetyl-CoA acyltransferase 1: acaa1.
17. Octanoyl-CoA <=> trans-Oct-2-enoyl-CoA. Octanoyl-CoA + FAD <=> trans-Oct-2-enoyl-CoA + FADH2 (R03777, EC 1.3.3.6, 1.3.8.7, 1.3.8.8). Catalysed by acyl-CoA oxidase: acox1, 121324953; acyl-CoA dehydrogenase: acadm, 121330726; long-chain-acyl-CoA dehydrogenase: acadl.
18. trans-Oct-2-enoyl-CoA <=> (S)-3-Hydroxyoctanoyl-CoA. (S)-3-Hydroxyoctanoyl-CoA <=> trans-Oct-2-enoyl-CoA + H2O (R04746, EC 4.2.1.17). Catalysed by enoyl-CoA hydratase: 121321807, 121325197; enoyl-CoA hydratase / 3-hydroxyacyl-CoA dehydrogenase / 3,2-trans-enoyl-CoA isomerase: ehhadh; enoyl-CoA hydratase / long-chain 3-hydroxyacyl-CoA dehydrogenase: 121315588, 121317462.
19. (S)-3-Hydroxyoctanoyl-CoA <=> 3-Oxooctanoyl-CoA. (S)-3-Hydroxyoctanoyl-CoA + NAD+ <=> 3-Oxooctanoyl-CoA + NADH + H+ (R04745, EC 1.1.1.211, 1.1.1.35). Catalysed by 3-hydroxyacyl-CoA dehydrogenase: hadh; enoyl-CoA hydratase / 3-hydroxyacyl-CoA dehydrogenase / 3,2-trans-enoyl-CoA isomerase: ehhadh; enoyl-CoA hydratase / long-chain 3-hydroxyacyl-CoA dehydrogenase: 121315588, 121317462.
20. 3-Oxooctanoyl-CoA <=> Hexanoyl-CoA + Acetyl-CoA. Hexanoyl-CoA + Acetyl-CoA <=> CoA + 3-Oxooctanoyl-CoA (R04747, EC 2.3.1.16). Catalysed by acetyl-CoA acyltransferase 2: acaa2, 121327200; acetyl-CoA acyltransferase: 121315589, 121317461; acetyl-CoA acyltransferase 1: acaa1.
21. Hexanoyl-CoA <=> trans-Hex-2-enoyl-CoA. Hexanoyl-CoA + FAD <=> trans-Hex-2-enoyl-CoA + FADH2 (R04751, EC 1.3.3.6, 1.3.8.1, 1.3.8.5, 1.3.8.7, 1.3.8.8). Catalysed by acyl-CoA oxidase: acox1, 121324953; butyryl-CoA dehydrogenase: acads (121299755); acyl-CoA dehydrogenase: acadm, 121330726; long-chain-acyl-CoA dehydrogenase: acadl; short-chain 2-methylacyl-CoA dehydrogenase: 121322435, 121325972.
22. trans-Hex-2-enoyl-CoA <=> (S)-Hydroxyhexanoyl-CoA. (S)-Hydroxyhexanoyl-CoA <=> trans-Hex-2-enoyl-CoA + H2O (R04749, EC 4.2.1.17). Catalysed by enoyl-CoA hydratase: 121321807, 121325197; enoyl-CoA hydratase / 3-hydroxyacyl-CoA dehydrogenase / 3,2-trans-enoyl-CoA isomerase: ehhadh; enoyl-CoA hydratase / long-chain 3-hydroxyacyl-CoA dehydrogenase: 121315588, 121317462.
23. (S)-Hydroxyhexanoyl-CoA <=> 3-Oxohexanoyl-CoA. (S)-Hydroxyhexanoyl-CoA + NAD+ <=> 3-Oxohexanoyl-CoA + NADH + H+ (R04748, EC 1.1.1.211, 1.1.1.35). Catalysed by 3-hydroxyacyl-CoA dehydrogenase: hadh; enoyl-CoA hydratase / 3-hydroxyacyl-CoA dehydrogenase / 3,2-trans-enoyl-CoA isomerase: ehhadh; enoyl-CoA hydratase / long-chain 3-hydroxyacyl-CoA dehydrogenase: 121315588, 121317462.
24. 3-Oxohexanoyl-CoA <=> Butanoyl-CoA + Acetyl-CoA. Acetyl-CoA + Butanoyl-CoA <=> CoA + 3-Oxohexanoyl-CoA (R01177, EC 2.3.1.16, 2.3.1.9). Catalysed by acetyl-CoA C-acetyltransferase: acat1 (121302708), acat2 (121316999); acetyl-CoA acyltransferase 2: acaa2, 121327200; acetyl-CoA acyltransferase: 121315589, 121317461; acetyl-CoA acyltransferase 1: acaa1.
25. Butanoyl-CoA <=> Crotonoyl-CoA. Butanoyl-CoA + FAD <=> FADH2 + Crotonoyl-CoA (R01175, EC 1.3.3.6, 1.3.8.1, 1.3.8.7). Catalysed by acyl-CoA oxidase: acox1, 121324953; butyryl-CoA dehydrogenase: acads; acyl-CoA dehydrogenase: acadm, 121330726; short-chain 2-methylacyl-CoA dehydrogenase: 121322435, 121325972.
26. Crotonoyl-CoA <=> (S)-3-Hydroxybutanoyl-CoA. (S)-3-Hydroxybutanoyl-CoA <=> Crotonoyl-CoA + H2O (R03026, EC 4.2.1.17). Catalysed by enoyl-CoA hydratase: 121321807, 121325197; enoyl-CoA hydratase / 3-hydroxyacyl-CoA dehydrogenase / 3,2-trans-enoyl-CoA isomerase: ehhadh; enoyl-CoA hydratase / long-chain 3-hydroxyacyl-CoA dehydrogenase: 121315588, 121317462.
27. (S)-3-Hydroxybutanoyl-CoA <=> Acetoacetyl-CoA. (S)-3-Hydroxybutanoyl-CoA + NAD+ <=> Acetoacetyl-CoA + NADH + H+ (R01975, EC 1.1.1.35). Catalysed by 3-hydroxyacyl-CoA dehydrogenase: hadh; enoyl-CoA hydratase / 3-hydroxyacyl-CoA dehydrogenase / 3,2-trans-enoyl-CoA isomerase: ehhadh.
28. Acetoacetyl-CoA <=> Acetyl-CoA. 2 Acetyl-CoA <=> CoA + Acetoacetyl-CoA (R00238, EC 2.3.1.16, 2.3.1.9). Catalysed by acetyl-CoA C-acetyltransferase: acat1, acat2; acetyl-CoA acyltransferase 2: acaa2, 121327200; acetyl-CoA acyltransferase: 121315589, 121317461; acetyl-CoA acyltransferase 1: acaa1.

Fatty acid elongation in mitochondria (module M00085, complete in this genome)
1. Acyl-CoA + Acetyl-CoA => 3-Oxoacyl-CoA. Acyl-CoA + Acetyl-CoA <=> CoA + 3-Oxoacyl-CoA (R00391, EC 2.3.1.16). Catalysed by acetyl-CoA acyltransferase 2: acaa2, 121327200; acetyl-CoA acyltransferase: 121315589, 121317461.
2. 3-Oxoacyl-CoA => (3S)-3-Hydroxyacyl-CoA. (3S)-3-Hydroxyacyl-CoA + NAD+ <=> 3-Oxoacyl-CoA + NADH + H+ (R01778, EC 1.1.1.211, 1.1.1.35). Catalysed by 3-hydroxyacyl-CoA dehydrogenase: hadh; enoyl-CoA hydratase / long-chain 3-hydroxyacyl-CoA dehydrogenase: 121315588, 121317462.
3. (3S)-3-Hydroxyacyl-CoA => trans-2,3-Dehydroacyl-CoA. (3S)-3-Hydroxyacyl-CoA <=> trans-2,3-Dehydroacyl-CoA + H2O (R02685, EC 4.2.1.17). Catalysed by enoyl-CoA hydratase: 121321807, 121325197; enoyl-CoA hydratase / long-chain 3-hydroxyacyl-CoA dehydrogenase: 121315588, 121317462.
4. trans-2,3-Dehydroacyl-CoA => Acyl-CoA. Acyl-CoA + NADP+ <=> trans-2,3-Dehydroacyl-CoA + NADPH + H+ (R07162, EC 1.3.1.38). Catalysed by mitochondrial enoyl-[acyl-carrier protein] reductase / trans-2-enoyl-CoA reductase: mecr.
5. From the substrate of step 1: Butanoyl-CoA + Acetyl-CoA <=> 3-Oxohexanoyl-CoA. Reaction R01177 (acat1, acat2, acaa2, 121327200, 121315589, 121317461, acaa1), as in step 24 of module M00087.
6. 3-Oxohexanoyl-CoA <=> (S)-Hydroxyhexanoyl-CoA. Reaction R04748 (hadh, ehhadh, 121315588, 121317462), as in step 23 of module M00087.
7. (S)-Hydroxyhexanoyl-CoA <=> trans-Hex-2-enoyl-CoA. Reaction R04749 (121321807, 121325197, ehhadh, 121315588, 121317462), as in step 22 of module M00087.
8. trans-Hex-2-enoyl-CoA <=> Hexanoyl-CoA. trans-Hex-2-enoyl-CoA + NADPH + H+ <=> Hexanoyl-CoA + NADP+ (R06985, EC 1.3.1.38). Catalysed by mitochondrial enoyl-[acyl-carrier protein] reductase / trans-2-enoyl-CoA reductase: mecr.
9. Hexanoyl-CoA + Acetyl-CoA <=> 3-Oxooctanoyl-CoA. Reaction R04747 (acaa2, 121327200, 121315589, 121317461, acaa1), as in step 20 of module M00087.
10. 3-Oxooctanoyl-CoA <=> (S)-3-Hydroxyoctanoyl-CoA. Reaction R04745 (hadh, ehhadh, 121315588, 121317462), as in step 19 of module M00087.
11. (S)-3-Hydroxyoctanoyl-CoA <=> trans-Oct-2-enoyl-CoA. Reaction R04746 (121321807, 121325197, ehhadh, 121315588, 121317462), as in step 18 of module M00087.
12. trans-Oct-2-enoyl-CoA <=> Octanoyl-CoA. Octanoyl-CoA + NADP+ <=> trans-Oct-2-enoyl-CoA + NADPH + H+ (R03776, EC 1.3.1.38). Catalysed by mitochondrial enoyl-[acyl-carrier protein] reductase / trans-2-enoyl-CoA reductase: mecr.
13. Octanoyl-CoA + Acetyl-CoA <=> 3-Oxodecanoyl-CoA. Reaction R03778 (acaa2, 121327200, 121315589, 121317461, acaa1), as in step 16 of module M00087.
14. 3-Oxodecanoyl-CoA <=> (S)-Hydroxydecanoyl-CoA. Reaction R04743 (hadh, ehhadh, 121315588, 121317462), as in step 15 of module M00087.
15. (S)-Hydroxydecanoyl-CoA <=> trans-Dec-2-enoyl-CoA. Reaction R04744 (121321807, 121325197, ehhadh, 121315588, 121317462), as in step 14 of module M00087.
16. trans-Dec-2-enoyl-CoA <=> Decanoyl-CoA. Decanoyl-CoA + NADP+ <=> trans-Dec-2-enoyl-CoA + NADPH + H+ (R04753, EC 1.3.1.38). Catalysed by mitochondrial enoyl-[acyl-carrier protein] reductase / trans-2-enoyl-CoA reductase: mecr.
17. Decanoyl-CoA + Acetyl-CoA <=> 3-Oxododecanoyl-CoA. Reaction R04742 (acaa2, 121327200, 121315589, 121317461, acaa1), as in step 12 of module M00087.
18. 3-Oxododecanoyl-CoA <=> (S)-3-Hydroxydodecanoyl-CoA. Reaction R04741 (hadh, ehhadh, 121315588, 121317462), as in step 11 of module M00087.
19. (S)-3-Hydroxydodecanoyl-CoA <=> 2-trans-Dodecenoyl-CoA. Reaction R04170 (121321807, 121325197, ehhadh, 121315588, 121317462), as in step 10 of module M00087.
20. 2-trans-Dodecenoyl-CoA <=> Lauroyl-CoA. Lauroyl-CoA + NADP+ <=> 2-trans-Dodecenoyl-CoA + NADPH + H+ (R03856, EC 1.3.1.38). Catalysed by mitochondrial enoyl-[acyl-carrier protein] reductase / trans-2-enoyl-CoA reductase: mecr.
21. Lauroyl-CoA + Acetyl-CoA <=> 3-Oxotetradecanoyl-CoA. Reaction R03858 (acaa2, 121327200, 121315589, 121317461, acaa1), as in step 8 of module M00087.
22. 3-Oxotetradecanoyl-CoA <=> (S)-3-Hydroxytetradecanoyl-CoA. Reaction R04739 (hadh, ehhadh, 121315588, 121317462), as in step 7 of module M00087.
23. (S)-3-Hydroxytetradecanoyl-CoA <=> trans-Tetradec-2-enoyl-CoA. Reaction R04740 (121321807, 121325197, ehhadh, 121315588, 121317462), as in step 6 of module M00087.
24. trans-Tetradec-2-enoyl-CoA <=> Tetradecanoyl-CoA. Tetradecanoyl-CoA + NADP+ <=> trans-Tetradec-2-enoyl-CoA + NADPH + H+ (R03989, EC 1.3.1.38). Catalysed by mitochondrial enoyl-[acyl-carrier protein] reductase / trans-2-enoyl-CoA reductase: mecr.
25. Tetradecanoyl-CoA + Acetyl-CoA <=> 3-Oxopalmitoyl-CoA. Reaction R03991 (acaa2, 121327200, 121315589, 121317461, acaa1), as in step 4 of module M00087.
26. 3-Oxopalmitoyl-CoA <=> (S)-3-Hydroxyhexadecanoyl-CoA. Reaction R04737 (hadh, ehhadh, 121315588, 121317462), as in step 3 of module M00087.
27. (S)-3-Hydroxyhexadecanoyl-CoA <=> trans-Hexadec-2-enoyl-CoA. Reaction R04738 (121321807, 121325197, ehhadh, 121315588, 121317462), as in step 2 of module M00087.
28. trans-Hexadec-2-enoyl-CoA <=> Palmitoyl-CoA. Palmitoyl-CoA + NADP+ <=> trans-Hexadec-2-enoyl-CoA + NADPH + H+ (R01278, EC 1.3.1.38). Catalysed by mitochondrial enoyl-[acyl-carrier protein] reductase / trans-2-enoyl-CoA reductase: mecr.

Cholesterol biosynthesis, FPP => cholesterol (module M00101, complete in this genome)
1. trans,trans-Farnesyl diphosphate <=> Presqualene diphosphate. 2 trans,trans-Farnesyl diphosphate <=> Diphosphate + Presqualene diphosphate (R00702, EC 2.5.1.21). Catalysed by farnesyl-diphosphate farnesyltransferase: fdft1 (121315995).
2. Presqualene diphosphate <=> Squalene. Presqualene diphosphate + NADPH + H+ <=> Diphosphate + Squalene + NADP+ (R02872, EC 2.5.1.21). Catalysed by farnesyl-diphosphate farnesyltransferase: fdft1.
3. Squalene <=> (S)-2,3-Epoxysqualene. Squalene + Oxygen + [Reduced NADPH---hemoprotein reductase] <=> (S)-2,3-Epoxysqualene + [Oxidized NADPH---hemoprotein reductase] + H2O (R02874, EC 1.14.14.17). Catalysed by squalene monooxygenase: sqlea (121313129).
4. (S)-2,3-Epoxysqualene <=> Lanosterol (R03199, EC 5.4.99.7). Catalysed by lanosterol synthase: lss (121323023).
5. Lanosterol <=> 4,4-Dimethyl-5alpha-cholesta-8,14,24-trien-3beta-ol. Lanosterol + 3 [Reduced NADPH---hemoprotein reductase] + 3 Oxygen <=> 4,4-Dimethyl-5alpha-cholesta-8,14,24-trien-3beta-ol + Formate + 3 [Oxidized NADPH---hemoprotein reductase] + 4 H2O (R05640, EC 1.14.14.154). Catalysed by sterol 14alpha-demethylase: cyp51a1 (121315018).
6. 4,4-Dimethyl-5alpha-cholesta-8,14,24-trien-3beta-ol <=> 14-Demethyllanosterol. 14-Demethyllanosterol + NADP+ <=> 4,4-Dimethyl-5alpha-cholesta-8,14,24-trien-3beta-ol + NADPH + H+ (R05639, EC 1.3.1.70). Catalysed by Delta14-sterol reductase: tm7sf2 (121310134); Delta14-sterol reductase (lamin-B receptor): lbr (121317139).
7. 14-Demethyllanosterol <=> 4alpha-Methylzymosterol-4-carboxylate. 14-Demethyllanosterol + 6 Ferrocytochrome b5 + 3 Oxygen + 6 H+ <=> 4alpha-Methylzymosterol-4-carboxylate + 6 Ferricytochrome b5 + 4 H2O (R07509, EC 1.14.18.9). Catalysed by methylsterol monooxygenase: msmo1 (121295371).
8. 4alpha-Methylzymosterol-4-carboxylate <=> 3-Keto-4-methylzymosterol. 4alpha-Methylzymosterol-4-carboxylate + NADP+ <=> 3-Keto-4-methylzymosterol + NADPH + H+ + CO2 (R07494, EC 1.1.1.170). Catalysed by sterol-4alpha-carboxylate 3-dehydrogenase (decarboxylating): 121295893, nsdhl (121318722).
9. 3-Keto-4-methylzymosterol <=> 4alpha-Methylzymosterol. 3-Keto-4-methylzymosterol + NADPH + H+ <=> 4alpha-Methylzymosterol + NADP+ (R07495, EC 1.1.1.270). Catalysed by 17beta-estradiol 17-dehydrogenase / 3beta-hydroxysteroid 3-dehydrogenase: 121327382.
10. 4alpha-Methylzymosterol <=> 4alpha-Carboxy-5alpha-cholesta-8,24-dien-3beta-ol. 4alpha-Methylzymosterol + 6 Ferrocytochrome b5 + 3 Oxygen + 6 H+ <=> 4alpha-Carboxy-5alpha-cholesta-8,24-dien-3beta-ol + 6 Ferricytochrome b5 + 4 H2O (R12403, EC 1.14.18.9). Catalysed by methylsterol monooxygenase: msmo1.
11. 4alpha-Carboxy-5alpha-cholesta-8,24-dien-3beta-ol <=> Zymosterone. 4alpha-Carboxy-5alpha-cholesta-8,24-dien-3beta-ol + NADP+ <=> Zymosterone + NADPH + H+ + CO2 (R12404, EC 1.1.1.170). Catalysed by sterol-4alpha-carboxylate 3-dehydrogenase (decarboxylating): 121295893, nsdhl.
12. Zymosterone <=> Zymosterol. Zymosterone + NADPH + H+ <=> Zymosterol + NADP+ (R12405, EC 1.1.1.270). Catalysed by 17beta-estradiol 17-dehydrogenase / 3beta-hydroxysteroid 3-dehydrogenase: 121327382.
13. Zymosterol <=> 5alpha-Cholest-8-en-3beta-ol. Zymosterol + NADPH + H+ <=> 5alpha-Cholest-8-en-3beta-ol + NADP+ (R07498, EC 1.3.1.72). Catalysed by Delta24-sterol reductase: dhcr24 (121327340), 121330796.
14. 5alpha-Cholest-8-en-3beta-ol <=> Lathosterol. Lathosterol <=> 5alpha-Cholest-8-en-3beta-ol (R03353, EC 5.3.3.5). Catalysed by cholestenol Delta-isomerase: 121307802.
15. Lathosterol <=> 7-Dehydrocholesterol. Lathosterol + 2 Ferrocytochrome b5 + Oxygen + 2 H+ <=> 7-Dehydrocholesterol + 2 Ferricytochrome b5 + 2 H2O (R07215, EC 1.14.19.20). Catalysed by Delta7-sterol 5-desaturase: sc5d (121303985).
16. 7-Dehydrocholesterol <=> Cholesterol. Cholesterol + NAD+ <=> 7-Dehydrocholesterol + NADH + H+ (R01451, EC 1.3.1.21). Catalysed by 7-dehydrocholesterol reductase: 121294271, 121330286. Alternatively: Cholesterol + NADP+ <=> 7-Dehydrocholesterol + NADPH + H+ (R01456, EC 1.3.1.21). Catalysed by 7-dehydrocholesterol reductase: 121294271, 121330286.

N-glycan precursor biosynthesis (module M00055, complete in this genome)
1. Dolichyl phosphate <=> N-Acetyl-D-glucosaminyldiphosphodolichol. UDP-N-acetyl-alpha-D-glucosamine + Dolichyl phosphate <=> UMP + N-Acetyl-D-glucosaminyldiphosphodolichol (R05969, EC 2.7.8.15). Catalysed by UDP-N-acetylglucosamine--dolichyl-phosphate N-acetylglucosaminephosphotransferase: dpagt1 (121309429).
2. N-Acetyl-D-glucosaminyldiphosphodolichol <=> N,N'-Chitobiosyldiphosphodolichol. UDP-N-acetyl-D-glucosamine + N-Acetyl-D-glucosaminyldiphosphodolichol <=> UDP + N,N'-Chitobiosyldiphosphodolichol (R05970, EC 2.4.1.141). Catalysed by beta-1,4-N-acetylglucosaminyltransferase: 121295634, 121295776, 121317855, zgc:92907 (121318887); beta-1,4-N-acetylglucosaminyltransferase: 121330693.
3. N,N'-Chitobiosyldiphosphodolichol <=> (GlcNAc)2 (Man)1 (PP-Dol)1. GDP-D-mannose + N,N'-Chitobiosyldiphosphodolichol <=> GDP + G00003 (R05972, EC 2.4.1.142). Catalysed by beta-1,4-mannosyltransferase: alg1 (121300876).
4. (GlcNAc)2 (Man)1 (PP-Dol)1 <=> (GlcNAc)2 (Man)2 (PP-Dol)1. GDP-D-mannose + G00003 <=> GDP + G00004 (R05973, EC 2.4.1.132). Catalysed by alpha-1,3/alpha-1,6-mannosyltransferase: 121308936, alg2 (121314690).
5. (GlcNAc)2 (Man)2 (PP-Dol)1 <=> (GlcNAc)2 (Man)3 (PP-Dol)1. GDP-D-mannose + G00004 <=> GDP + G00005 (R06238, EC 2.4.1.257). Catalysed by alpha-1,3/alpha-1,6-mannosyltransferase: 121308936, alg2.
6. (GlcNAc)2 (Man)3 (PP-Dol)1 <=> (GlcNAc)2 (Man)4 (PP-Dol)1. G00005 + GDP-D-mannose <=> G10526 + GDP (R06127, EC 2.4.1.131). Catalysed by alpha-1,2-mannosyltransferase: 121320558, 121327568.
7. (GlcNAc)2 (Man)4 (PP-Dol)1 <=> (GlcNAc)2 (Man)5 (PP-Dol)1. G10526 + GDP-D-mannose <=> G00006 + GDP (R06128, EC 2.4.1.131). Catalysed by alpha-1,2-mannosyltransferase: 121320558, 121327568.
8. (GlcNAc)2 (Man)5 (PP-Dol)1 <=> (GlcNAc)2 (Man)6 (PP-Dol)1. Dolichyl phosphate D-mannose + G00006 <=> Dolichyl phosphate + G10595 (R06258, EC 2.4.1.258). Catalysed by alpha-1,3-mannosyltransferase: 121323704, 121326846.
9. (GlcNAc)2 (Man)6 (PP-Dol)1 <=> (GlcNAc)2 (Man)7 (PP-Dol)1. Dolichyl phosphate D-mannose + G10595 <=> Dolichyl phosphate + G10596 (R06259, EC 2.4.1.259). Catalysed by alpha-1,2-mannosyltransferase: alg9 (121309385).
10. (GlcNAc)2 (Man)7 (PP-Dol)1 <=> (GlcNAc)2 (Man)8 (PP-Dol)1. Dolichyl phosphate D-mannose + G10596 <=> Dolichyl phosphate + G10597 (R06260, EC 2.4.1.260). Catalysed by alpha-1,6-mannosyltransferase: alg12 (121319749).
11. (GlcNAc)2 (Man)8 (PP-Dol)1 <=> (GlcNAc)2 (Man)9 (PP-Dol)1. Dolichyl phosphate D-mannose + G10597 <=> Dolichyl phosphate + G00007 (R06261, EC 2.4.1.261). Catalysed by alpha-1,2-mannosyltransferase: alg9.
12. From the substrate of step 1: Dolichyl phosphate <=> Dolichyl beta-D-glucosyl phosphate. UDP-glucose + Dolichyl phosphate <=> UDP + Dolichyl beta-D-glucosyl phosphate (R01005, EC 2.4.1.117). Catalysed by dolichyl-phosphate beta-glucosyltransferase: alg5 (121302928).
